lane122s000603_bin.1.o (franciscozorrilla/soil_auxo): Glyoxylate Metabolism
Organism: an organism or community that the file does not name
3 reactions and 2 genes.
The model file names no subsystems; reactions are grouped by the subsystem or pathway that their identifiers have in BiGG, VMH, KEGG or MetaCyc, so a group may be only a fragment of its pathway.

- ATP + (R)-Glycerate -> 3-Phospho-D-glycerate + ADP + H+ in the cytosol. Glycerate kinase (EC 2.7.1.31), encoded by k141_307496_flag_1_multi_2_9834_len_11330_5.
- Glyoxylate + H+ + Nicotinamide adenine dinucleotide - reduced -> Glycolate + Nicotinamide adenine dinucleotide in the cytosol. Glycolate dehydrogenase (NAD) (EC 1.1.1.26, 1.1.1.29, 1.1.1.79), encoded by k141_327553_flag_1_multi_4_0000_len_13853_9.
- Glyoxylate + H+ + Nicotinamide adenine dinucleotide phosphate - reduced -> Glycolate + Nicotinamide adenine dinucleotide phosphate in the cytosol. Glycolate dehydrogenase (NADP) (EC 1.1.1.79), encoded by k141_327553_flag_1_multi_4_0000_len_13853_9.